Metabolic pathways - Bifidobacterium animalis subsp. lactis ATCC 27673 (part 4 of 4)
KEGG pathway banl01100
Organism: Bifidobacterium animalis subsp. lactis ATCC 27673 (Prokaryotes > Bacteria > Actinomycetota > Bifidobacterium)
Genes are placed on KEGG's reference pathway by orthology. The organism may not use every step.

Further reactions:
  UDP-N-acetylmuramoyl-L-alanyl-gamma-D-glutamyl-meso-2,6-diaminopimelate <=> UDP-N-acetylmuramoyl-L-alanyl-D-glutamyl-6-carboxy-L-lysyl-D-alanyl-D-alanine. ATP + UDP-N-acetylmuramoyl-L-alanyl-gamma-D-glutamyl-meso-2,6-diaminopimelate + D-Alanyl-D-alanine <=> ADP + Orthophosphate + UDP-N-acetylmuramoyl-L-alanyl-D-glutamyl-6-carboxy-L-lysyl-D-alanyl-D-alanine (R04617, EC 6.3.2.10). Catalysed by UDP-N-acetylmuramoyl-tripeptide--D-alanyl-D-alanine ligase: BLAC_06060.
  UDP-N-acetylmuramoyl-L-alanyl-D-glutamyl-6-carboxy-L-lysyl-D-alanyl-D-alanine <=> Undecaprenyl-diphospho-N-acetylmuramoyl-L-alanyl-D-glutamyl-meso-2,6-diaminopimeloyl-D-alanyl-D-alanine. UDP-N-acetylmuramoyl-L-alanyl-D-glutamyl-6-carboxy-L-lysyl-D-alanyl-D-alanine + di-trans,poly-cis-Undecaprenyl phosphate <=> UMP + Undecaprenyl-diphospho-N-acetylmuramoyl-L-alanyl-D-glutamyl-meso-2,6-diaminopimeloyl-D-alanyl-D-alanine (R05630, EC 2.7.8.13). Catalysed by phospho-N-acetylmuramoyl-pentapeptide-transferase: mraY (BLAC_06055).
  Undecaprenyl-diphospho-N-acetylmuramoyl-L-alanyl-D-glutamyl-meso-2,6-diaminopimeloyl-D-alanyl-D-alanine <=> Undecaprenyl-diphospho-N-acetylmuramoyl-(N-acetylglucosamine)-L-alanyl-D-glutamyl-meso-2,6-diaminopimeloyl-D-alanyl-D-alanine. Undecaprenyl-diphospho-N-acetylmuramoyl-L-alanyl-D-glutamyl-meso-2,6-diaminopimeloyl-D-alanyl-D-alanine + UDP-N-acetyl-alpha-D-glucosamine <=> Undecaprenyl-diphospho-N-acetylmuramoyl-(N-acetylglucosamine)-L-alanyl-D-glutamyl-meso-2,6-diaminopimeloyl-D-alanyl-D-alanine + UDP (R05032, EC 2.4.1.227). Catalysed by UDP-N-acetylglucosamine--N-acetylmuramyl-(pentapeptide) pyrophosphoryl-undecaprenol N-acetylglucosamine transferase: murG (BLAC_06040).
  Sucrose <=> D-Glucose + D-Fructose. Sucrose + H2O <=> D-Fructose + D-Glucose (R00801, EC 3.2.1.10, 3.2.1.20, 3.2.1.26). Catalysed by oligo-1,6-glucosidase: BLAC_07905; alpha-glucosidase: BLAC_07795, BLAC_07830; beta-fructofuranosidase: BLAC_06260.
  Sucrose <=> D-Glucose 1-phosphate. Sucrose + Orthophosphate <=> D-Fructose + D-Glucose 1-phosphate (R00803, EC 2.4.1.7). Catalysed by sucrose phosphorylase: BLAC_00680.
  Cellobiose <=> D-Glucose. Cellobiose + H2O <=> 2 D-Glucose (R00306, EC 3.2.1.21). Catalysed by beta-glucosidase: BLAC_07720; beta-glucosidase: BLAC_00775.
  Cellulose <=> Cellodextrin. Cellulose + H2O <=> Cellulose + Cellodextrin (R11307, EC 3.2.1.4). Catalysed by endoglucanase: BLAC_06500.
  Cellodextrin <=> Cellobiose. Cellodextrin + (n-2) H2O <=> (n-2) D-Glucose + Cellobiose (R02887, EC 3.2.1.21). Catalysed by beta-glucosidase: BLAC_07720; beta-glucosidase: BLAC_00775.
  Cellodextrin <=> Cellobiose (R11308, EC 3.2.1.4). Catalysed by endoglucanase: BLAC_06500.
  beta-D-Glucoside <=> D-Glucose. beta-D-Glucoside + H2O <=> D-Glucose + ROH (R03527, EC 3.2.1.21). Catalysed by beta-glucosidase: BLAC_07720; beta-glucosidase: BLAC_00775.
  L-Arabinose <=> L-Ribulose (R01761, EC 5.3.1.4). Catalysed by L-arabinose isomerase: BLAC_00285.
  O-Succinyl-L-homoserine <=> 2-Oxobutanoate. O-Succinyl-L-homoserine + H2O <=> 2-Oxobutanoate + Succinate + Ammonia (R00999, EC 2.5.1.48). Catalysed by cystathionine gamma-synthase: BLAC_02840.
  O-Succinyl-L-homoserine <=> L-Homocysteine. O-Succinyl-L-homoserine + Hydrogen sulfide <=> L-Homocysteine + Succinate (R01288, EC 2.5.1.48). Catalysed by cystathionine gamma-synthase: BLAC_02840.
  Nicotinate D-ribonucleotide <=> Nicotinate. Nicotinate D-ribonucleotide + Diphosphate + ADP + Orthophosphate <=> Nicotinate + 5-Phospho-alpha-D-ribose 1-diphosphate + ATP + H2O + H+ (R01724, EC 6.3.4.21). Catalysed by nicotinate phosphoribosyltransferase: BLAC_01440.
  Nicotinate D-ribonucleotide <=> Deamino-NAD+. Deamino-NAD+ + H2O <=> AMP + Nicotinate D-ribonucleotide (R03004, EC 3.6.1.22). Catalysed by NAD+ diphosphatase: BLAC_06840.
  Nicotinate D-ribonucleotide <=> Nicotinate D-ribonucleoside. Nicotinate D-ribonucleotide + H2O <=> Nicotinate D-ribonucleoside + Orthophosphate (R03346, EC 3.1.3.5). Catalysed by 5'-nucleotidase: BLAC_02345.
  NAD+ <=> NADP+. ATP + NAD+ <=> ADP + NADP+ (R00104, EC 2.7.1.23). Catalysed by NAD+ kinase: ppnK (BLAC_03765).
  NAD+ <=> Nicotinamide. NAD+ + Histone N6-acetyl-L-lysine + H2O <=> Nicotinamide + Histone-L-lysine + O-Acetyl-ADP-ribose + H+ (R10633, EC 2.3.1.286). Catalysed by NAD-dependent protein deacetylase/lipoamidase: BLAC_07895.
  NAD+ <=> Nicotinamide. NAD+ + Protein N6-acetyl-L-lysine + H2O <=> Nicotinamide + Protein lysine + O-Acetyl-ADP-ribose + H+ (R10634, EC 2.3.1.286). Catalysed by NAD-dependent protein deacetylase/lipoamidase: BLAC_07895.
  NAD+ <=> NADP+. NADPH + NAD+ + H+ <=> NADP+ + NADH + H+ (R13176, EC 7.1.1.1). Catalysed by proton-translocating NAD(P)+ transhydrogenase subunit alpha: BLAC_04580, BLAC_04585; proton-translocating NAD(P)+ transhydrogenase subunit beta: BLAC_04575.
  dGDP <=> dGTP. dGTP + Pyruvate <=> dGDP + Phosphoenolpyruvate (R01858, EC 2.7.1.40). Catalysed by pyruvate kinase: BLAC_04965.
  dGDP <=> dGMP. ATP + dGMP <=> ADP + dGDP (R02090, EC 2.7.4.8). Catalysed by guanylate kinase: gmk.
  1,4-beta-D-Mannan <=> D-Mannose. 1,4-beta-D-Mannan + (n-1) H2O <=> n D-Mannose (R01332, EC 3.2.1.78). Catalysed by mannan endo-1,4-beta-mannosidase: BLAC_07295.
  L-Alanine <=> D-Alanine (R00401, EC 5.1.1.1). Catalysed by alanine racemase: BLAC_02960.
  Formyl-CoA <=> Oxalyl-CoA. Oxalyl-CoA <=> Formyl-CoA + CO2 (R01908, EC 4.1.1.8). Catalysed by oxalyl-CoA decarboxylase: BLAC_07305.
  Formyl-CoA + Oxalate <=> Oxalyl-CoA + Formate. Formyl-CoA + Oxalate <=> Formate + Oxalyl-CoA (R07290, EC 2.8.3.16). Catalysed by formyl-CoA transferase: BLAC_07290.
  Indole <=> L-Tryptophan. L-Serine + Indole <=> L-Tryptophan + H2O (R00674, EC 4.2.1.20). Catalysed by tryptophan synthase alpha chain: trpA; tryptophan synthase beta chain: BLAC_04020.
  Pyridoxamine phosphate <=> Pyridoxamine. ATP + Pyridoxamine <=> ADP + Pyridoxamine phosphate (R02493, EC 2.7.1.35). Catalysed by pyridoxine kinase: BLAC_05370.
  Thiamine <=> 5-(2-Hydroxyethyl)-4-methylthiazole + 4-Amino-5-hydroxymethyl-2-methylpyrimidine. Thiamine + H2O <=> 4-Amino-5-hydroxymethyl-2-methylpyrimidine + 5-(2-Hydroxyethyl)-4-methylthiazole + H+ (R02133, EC 3.5.99.2). Catalysed by thiaminase (transcriptional activator TenA): BLAC_03445.
  4-Amino-5-aminomethyl-2-methylpyrimidine <=> 4-Amino-5-hydroxymethyl-2-methylpyrimidine. 4-Amino-5-aminomethyl-2-methylpyrimidine + H2O <=> 4-Amino-5-hydroxymethyl-2-methylpyrimidine + Ammonia (R09993, EC 3.5.99.2). Catalysed by thiaminase (transcriptional activator TenA): BLAC_03445.
  dTTP <=> dTMP. dTTP + H2O <=> dTMP + Diphosphate (R11323, EC 3.6.1.-). Catalysed by nucleoside triphosphate pyrophosphatase: BLAC_07000.
  Thymidine <=> dTMP. dTMP + H2O <=> Thymidine + Orthophosphate (R01569, EC 3.1.3.5). Catalysed by 5'-nucleotidase: BLAC_02345.
  Biotin <=> Biotinyl-5'-AMP. ATP + Biotin <=> Diphosphate + Biotinyl-5'-AMP (R01074, EC 6.3.4.15). Catalysed by BirA family transcriptional regulator, biotin operon repressor / biotin---[acetyl-CoA-carboxylase] ligase: BLAC_01575.
  Biotinyl-5'-AMP <=> Holo-[carboxylase]. Biotinyl-5'-AMP + Apo-[carboxylase] <=> AMP + Holo-[carboxylase] (R05145, EC 6.3.4.15). Catalysed by BirA family transcriptional regulator, biotin operon repressor / biotin---[acetyl-CoA-carboxylase] ligase: BLAC_01575.
  HCO3- <=> CO2. HCO3- + H+ <=> CO2 + H2O (R10092, EC 4.2.1.1). Catalysed by carbonic anhydrase: BLAC_00235.
  ADP-glucose <=> alpha-Maltose 1-phosphate. ADP-glucose + D-Glucose 1-phosphate <=> ADP + alpha-Maltose 1-phosphate (R11530, EC 2.4.1.342). Catalysed by alpha-maltose-1-phosphate synthase: BLAC_04515.
  alpha-Maltose 1-phosphate <=> Amylose. alpha-Maltose 1-phosphate + Amylose(n) <=> Orthophosphate + Amylose(n+2) (R09994, EC 2.4.99.16). Catalysed by starch synthase (maltosyl-transferring): BLAC_07325.
  Starch <=> Dextrin. Starch <=> Dextrin + Maltose (R02112, EC 3.2.1.1). Catalysed by alpha-amylase: BLAC_04810.
  Maltodextrin <=> Maltose. Maltodextrin + H2O <=> Maltose (R11262, EC 3.2.1.1). Catalysed by alpha-amylase: BLAC_04810.
  Maltose <=> D-Glucose. Maltose + H2O <=> 2 D-Glucose (R00028, EC 3.2.1.20). Catalysed by alpha-glucosidase: BLAC_07795, BLAC_07830.
  Maltose <=> D-Glucose. Amylose + n D-Glucose <=> n Maltose (R05196, EC 2.4.1.25). Catalysed by 4-alpha-glucanotransferase: BLAC_01870, BLAC_07800.
  Tetrahydrobiopterin <=> 7,8-Dihydrobiopterin. Tetrahydrobiopterin + NADP+ <=> 7,8-Dihydrobiopterin + NADPH + H+ (R11765, EC 1.5.1.3). Catalysed by dihydrofolate reductase: BLAC_02315.
  Naringenin <=> Naringenin 7-O-beta-D-glucoside. Naringenin 7-O-beta-D-glucoside + H2O <=> Naringenin + beta-D-Glucose (R13081, EC 3.2.1.21). Catalysed by beta-glucosidase: BLAC_07720; beta-glucosidase: BLAC_00775.
  (S)-4-Hydroxymandelonitrile <=> Dhurrin. Dhurrin + H2O <=> (S)-4-Hydroxymandelonitrile + beta-D-Glucose (R10035, EC 3.2.1.21). Catalysed by beta-glucosidase: BLAC_07720; beta-glucosidase: BLAC_00775.
  N-Acylsphingosine <=> Glucosylceramide. Glucosylceramide + H2O <=> D-Glucose + N-Acylsphingosine (R01498, EC 3.2.1.45). Catalysed by glucosylceramidase: BLAC_07190.
  Reduced FMN <=> FMN. Reduced FMN + NADP+ <=> FMN + NADPH + H+ (R05706, EC 1.5.1.38). Catalysed by FMN reductase (NADPH): BLAC_07845.
  Propanoate <=> Propanoyl phosphate. ATP + Propanoate <=> ADP + Propanoyl phosphate (R01353, EC 2.7.2.1). Catalysed by acetate kinase: BLAC_04920.
  myo-Inositol 4-phosphate <=> myo-Inositol. myo-Inositol 4-phosphate + H2O <=> myo-Inositol + Orthophosphate (R01186, EC 3.1.3.25). Catalysed by myo-inositol-1(or 4)-monophosphatase: BLAC_03215.
  3,4-Dihydroxymandelaldehyde <=> 3,4-Dihydroxyphenylethyleneglycol. 3,4-Dihydroxyphenylethyleneglycol + NAD+ <=> 3,4-Dihydroxymandelaldehyde + NADH + H+ (R04880, EC 1.1.1.1). Catalysed by acetaldehyde dehydrogenase / alcohol dehydrogenase: BLAC_01895.
  D-Galactose <=> D-Tagatose (R13545, EC 5.3.1.4). Catalysed by L-arabinose isomerase: BLAC_00285.
  UDP-L-arabinose <=> UDP-L-arabinofuranose (R09009, EC 5.4.99.9). Catalysed by UDP-galactopyranose mutase: BLAC_07550.
  Arabinan <=> L-Arabinose. Arabinan + H2O <=> Arabinan + L-Arabinose (R01762, EC 3.2.1.55). Catalysed by alpha-L-arabinofuranosidase: BLAC_00270.
  Lactose <=> alpha-D-Glucose + D-Galactose. Lactose + H2O <=> alpha-D-Glucose + D-Galactose (R01678, EC 3.2.1.23). Catalysed by beta-galactosidase: BLAC_01355.
  Raffinose <=> Sucrose. Raffinose + H2O <=> D-Galactose + Sucrose (R01103, EC 3.2.1.22). Catalysed by alpha-galactosidase: BLAC_07660, BLAC_07950.
  Raffinose <=> Melibiose. Raffinose + H2O <=> Melibiose + D-Fructose (R02410, EC 3.2.1.26). Catalysed by beta-fructofuranosidase: BLAC_06260.
  Melibiose <=> D-Glucose. Melibiose + H2O <=> D-Galactose + D-Glucose (R01101, EC 3.2.1.22). Catalysed by alpha-galactosidase: BLAC_07660, BLAC_07950.
  Stachyose <=> D-Gal alpha 1->6D-Gal alpha 1->6D-Glucose. Stachyose + H2O <=> D-Gal alpha 1->6D-Gal alpha 1->6D-Glucose + D-Fructose (R03635, EC 3.2.1.26). Catalysed by beta-fructofuranosidase: BLAC_06260.
  D-Gal alpha 1->6D-Gal alpha 1->6D-Glucose <=> D-Galactose. D-Gal alpha 1->6D-Gal alpha 1->6D-Glucose + H2O <=> D-Galactose + Melibiose (R05549, EC 3.2.1.22). Catalysed by alpha-galactosidase: BLAC_07660, BLAC_07950.
  Raffinose <=> Stachyose. Stachyose + H2O <=> Raffinose + D-Galactose (R03634, EC 3.2.1.22). Catalysed by alpha-galactosidase: BLAC_07660, BLAC_07950.
  sn-Glycerol 3-phosphate <=> Glycerol. sn-Glycerol 3-phosphate + H2O <=> Glycerol + Orthophosphate (R00841, EC 3.1.3.21). Catalysed by glycerol-1-phosphatase: BLAC_03740.
  sn-Glycerol 3-phosphate <=> Glycerone phosphate. sn-Glycerol 3-phosphate + NAD+ <=> Glycerone phosphate + NADH + H+ (R00842, EC 1.1.1.94). Catalysed by glycerol-3-phosphate dehydrogenase (NAD(P)+): gpsA (BLAC_01260).
  sn-Glycerol 3-phosphate <=> Glycerone phosphate. sn-Glycerol 3-phosphate + NADP+ <=> Glycerone phosphate + NADPH + H+ (R00844, EC 1.1.1.94). Catalysed by glycerol-3-phosphate dehydrogenase (NAD(P)+): gpsA.
  1,2-Diacyl-sn-glycerol <=> 3-D-Glucosyl-1,2-diacylglycerol. UDP-glucose + 1,2-Diacyl-sn-glycerol <=> UDP + 3-D-Glucosyl-1,2-diacylglycerol (R02689, EC 2.4.1.336). Catalysed by 1,2-diacylglycerol 3-beta-glucosyltransferase: BLAC_02485.
  Taurocholate <=> Cholic acid. Taurocholate + H2O <=> Cholic acid + Taurine (R02797, EC 3.5.1.24). Catalysed by choloylglycine hydrolase: BLAC_04390.
  Glycocholate <=> Cholic acid. Glycocholate + H2O <=> Cholic acid + Glycine (R05835, EC 3.5.1.24). Catalysed by choloylglycine hydrolase: BLAC_04390.
  Lactosylceramide <=> Globotriaosylceramide. H2O + Globotriaosylceramide <=> D-Galactose + Lactosylceramide (R05961, EC 3.2.1.22). Catalysed by alpha-galactosidase: BLAC_07660, BLAC_07950.
  CDP-diacylglycerol <=> Phosphatidylglycerophosphate. CDP-diacylglycerol + sn-Glycerol 3-phosphate <=> CMP + Phosphatidylglycerophosphate (R01801, EC 2.7.8.5). Catalysed by CDP-diacylglycerol---glycerol-3-phosphate 3-phosphatidyltransferase: BLAC_05630.
  CDP-diacylglycerol + Phosphatidylglycerol <=> Cardiolipin. Phosphatidylglycerol + CDP-diacylglycerol <=> Cardiolipin + CMP (R02030, EC 2.7.8.41). Catalysed by cardiolipin synthase (CMP-forming): BLAC_04050.
  D-Glucose 6-phosphate <=> D-Fructose 6-phosphate (R00771, EC 5.3.1.9). Catalysed by glucose-6-phosphate isomerase: pgi.
  D-Glucose 6-phosphate <=> 1D-myo-Inositol 3-phosphate (R07324, EC 5.5.1.4). Catalysed by myo-inositol-1-phosphate synthase: BLAC_01135.
  Lactosylceramide <=> Glucosylceramide. Lactosylceramide + H2O <=> Glucosylceramide + D-Galactose (R03355, EC 3.2.1.23). Catalysed by beta-galactosidase: BLAC_01355.
  Cys-Gly <=> Glycine + L-Cysteine. Cys-Gly + H2O <=> L-Cysteine + Glycine (R00899, EC 3.4.11.2). Catalysed by aminopeptidase N: BLAC_06630.
  R-S-Cysteinylglycine <=> S-Substituted L-cysteine. R-S-Cysteinylglycine + H2O <=> S-Substituted L-cysteine + Glycine (R04951, EC 3.4.11.2). Catalysed by aminopeptidase N: BLAC_06630.
  ITP <=> IMP. ITP + H2O <=> IMP + Diphosphate (R00720, EC 3.6.1.66). Catalysed by XTP/dITP diphosphohydrolase: BLAC_01455.
  Ethanol <=> Acetaldehyde. Ethanol + NAD+ <=> Acetaldehyde + NADH + H+ (R00754, EC 1.1.1.1). Catalysed by acetaldehyde dehydrogenase / alcohol dehydrogenase: BLAC_01895.
  Dolichyl phosphate D-mannose <=> GDP-mannose + Dolichyl phosphate. GDP-mannose + Dolichyl phosphate <=> GDP + Dolichyl phosphate D-mannose (R01009, EC 2.4.1.83). Catalysed by dolichol-phosphate mannosyltransferase: BLAC_06780.
  D-Ribose <=> D-Ribose 5-phosphate. ATP + D-Ribose <=> ADP + D-Ribose 5-phosphate (R01051, EC 2.7.1.15). Catalysed by ribokinase: BLAC_07530.
  ADP-ribose <=> D-Ribose 5-phosphate. ADP-ribose + H2O <=> AMP + D-Ribose 5-phosphate (R01054, EC 3.6.1.13, 3.6.1.-). Catalysed by ADP-ribose diphosphatase: BLAC_04960.
  Butanal <=> Butanoyl-CoA. Butanal + CoA + NAD+ <=> Butanoyl-CoA + NADH + H+ (R01172, EC 1.2.1.10). Catalysed by acetaldehyde dehydrogenase / alcohol dehydrogenase: BLAC_01895.
  O-Acetyl-L-homoserine <=> L-Homocysteine. O-Acetyl-L-homoserine + Hydrogen sulfide <=> L-Homocysteine + Acetate (R01287, EC 2.5.1.49). Catalysed by O-acetylhomoserine (thiol)-lyase: BLAC_02175, BLAC_02545, BLAC_05365.
  1,4-beta-D-Xylan <=> D-Xylose. D-Xylose + 1,4-beta-D-Xylan <=> 1,4-beta-D-Xylan + H2O (R01433, EC 3.2.1.37). Catalysed by xylan 1,4-beta-xylosidase: BLAC_02580, BLAC_02605.
  D-Xylose <=> D-Xylulose (R01432, EC 5.3.1.5). Catalysed by xylose isomerase: BLAC_02575.
  Deoxycytidine <=> dCMP. dCMP + H2O <=> Deoxycytidine + Orthophosphate (R01664, EC 3.1.3.5). Catalysed by 5'-nucleotidase: BLAC_02345.
  Pyridoxal <=> Pyridoxine. Pyridoxine + NADP+ <=> Pyridoxal + NADPH + H+ (R01708, EC 1.1.1.65). Catalysed by pyridoxine 4-dehydrogenase: BLAC_01655.
  O-Acetyl-L-homoserine <=> L-Homoserine. Acetyl-CoA + L-Homoserine <=> CoA + O-Acetyl-L-homoserine (R01776, EC 2.3.1.31). Catalysed by homoserine O-succinyltransferase/O-acetyltransferase: BLAC_07275.
  O-Acetyl-L-homoserine <=> L-Homocysteine. O-Acetyl-L-homoserine + Thiosulfate + Thioredoxin + H+ <=> L-Homocysteine + Sulfite + Thioredoxin disulfide + Acetate (R02026). Catalysed by cystathionine gamma-synthase: BLAC_02840; O-acetylhomoserine (thiol)-lyase: BLAC_02175, BLAC_02545, BLAC_05365.
  Nicotinamide-beta-riboside <=> Nicotinamide D-ribonucleotide. Nicotinamide D-ribonucleotide + H2O <=> Nicotinamide-beta-riboside + Orthophosphate (R02323, EC 3.1.3.5). Catalysed by 5'-nucleotidase: BLAC_02345.
  Nicotinamide D-ribonucleotide <=> NAD+. NAD+ + H2O <=> AMP + Nicotinamide D-ribonucleotide (R00103, EC 3.6.1.22). Catalysed by NAD+ diphosphatase: BLAC_06840.
  Nicotinamide D-ribonucleotide <=> NAD+. ATP + Nicotinamide D-ribonucleotide <=> Diphosphate + NAD+ (R00137, EC 2.7.7.18). Catalysed by nicotinate-nucleotide adenylyltransferase: nadD.
  Nicotinamide D-ribonucleotide <=> Nicotinate D-ribonucleotide. Nicotinamide D-ribonucleotide + H2O <=> Nicotinate D-ribonucleotide + Ammonia (R02322, EC 3.5.1.42). Catalysed by nicotinamide-nucleotide amidase: BLAC_05625.
  Deoxyuridine <=> dUMP. dUMP + H2O <=> Deoxyuridine + Orthophosphate (R02102, EC 3.1.3.5). Catalysed by 5'-nucleotidase: BLAC_02345.
  beta-D-Fructose 6-phosphate <=> alpha-D-Glucose 6-phosphate. alpha-D-Glucose 6-phosphate <=> beta-D-Fructose 6-phosphate (R02740, EC 5.3.1.9). Catalysed by glucose-6-phosphate isomerase: pgi.
  2-Deoxy-D-ribose 5-phosphate <=> Deoxyribose. 2-Deoxy-D-ribose 5-phosphate + ADP <=> Deoxyribose + ATP (R02750, EC 2.7.1.15). Catalysed by ribokinase: BLAC_07530.
  UDP-N-acetylmuramoyl-L-alanine <=> UDP-N-acetylmuramoyl-L-alanyl-D-glutamate. ATP + UDP-N-acetylmuramoyl-L-alanine + D-Glutamate <=> ADP + Orthophosphate + UDP-N-acetylmuramoyl-L-alanyl-D-glutamate (R02783, EC 6.3.2.9). Catalysed by UDP-N-acetylmuramoylalanine--D-glutamate ligase: BLAC_06050.
  UDP-N-acetylmuramoyl-L-alanyl-gamma-D-glutamyl-L-lysine <=> UDPMurNAc(oyl-L-Ala-D-gamma-Glu-L-Lys-D-Ala-D-Ala). ATP + UDP-N-acetylmuramoyl-L-alanyl-gamma-D-glutamyl-L-lysine + D-Alanyl-D-alanine <=> ADP + Orthophosphate + UDPMurNAc(oyl-L-Ala-D-gamma-Glu-L-Lys-D-Ala-D-Ala) (R04573, EC 6.3.2.10). Catalysed by UDP-N-acetylmuramoyl-tripeptide--D-alanyl-D-alanine ligase: BLAC_06060.
  UDPMurNAc(oyl-L-Ala-D-gamma-Glu-L-Lys-D-Ala-D-Ala) <=> MurAc(oyl-L-Ala-D-gamma-Glu-L-Lys-D-Ala-D-Ala)-diphospho-undecaprenol. UDPMurNAc(oyl-L-Ala-D-gamma-Glu-L-Lys-D-Ala-D-Ala) + di-trans,poly-cis-Undecaprenyl phosphate <=> UMP + MurAc(oyl-L-Ala-D-gamma-Glu-L-Lys-D-Ala-D-Ala)-diphospho-undecaprenol (R05629, EC 2.7.8.13). Catalysed by phospho-N-acetylmuramoyl-pentapeptide-transferase: mraY.
  MurAc(oyl-L-Ala-D-gamma-Glu-L-Lys-D-Ala-D-Ala)-diphospho-undecaprenol <=> Undecaprenyl-diphospho-N-acetylmuramoyl-(N-acetylglucosamine)-L-alanyl-gamma-D-glutamyl-L-lysyl-D-alanyl-D-alanine. MurAc(oyl-L-Ala-D-gamma-Glu-L-Lys-D-Ala-D-Ala)-diphospho-undecaprenol + UDP-N-acetyl-alpha-D-glucosamine <=> Undecaprenyl-diphospho-N-acetylmuramoyl-(N-acetylglucosamine)-L-alanyl-gamma-D-glutamyl-L-lysyl-D-alanyl-D-alanine + UDP (R05662, EC 2.4.1.227). Catalysed by UDP-N-acetylglucosamine--N-acetylmuramyl-(pentapeptide) pyrophosphoryl-undecaprenol N-acetylglucosamine transferase: murG.
  Undecaprenyl-diphospho-N-acetylmuramoyl-(N-acetylglucosamine)-L-alanyl-gamma-D-glutamyl-L-lysyl-D-alanyl-D-alanine <=> Undecaprenyl-diphospho-N-acetylmuramoyl-(N-acetylglucosamine)-L-alanyl-D-isoglutaminyl-L-lysyl-D-alanyl-D-alanine. ATP + Undecaprenyl-diphospho-N-acetylmuramoyl-(N-acetylglucosamine)-L-alanyl-gamma-D-glutamyl-L-lysyl-D-alanyl-D-alanine + Ammonia <=> ADP + Orthophosphate + Undecaprenyl-diphospho-N-acetylmuramoyl-(N-acetylglucosamine)-L-alanyl-D-isoglutaminyl-L-lysyl-D-alanyl-D-alanine (R05030, EC 6.3.5.13). Catalysed by lipid II isoglutaminyl synthase (glutamine-hydrolysing): BLAC_01020; lipid II isoglutaminyl synthase (glutamine-hydrolysing): BLAC_01015.
  Undecaprenyl-diphospho-N-acetylmuramoyl-(N-acetylglucosamine)-L-alanyl-gamma-D-glutamyl-L-lysyl-(L-alanyl)-D-alanyl-D-alanine <=> Undecaprenyl-diphospho-N-acetylmuramoyl-(N-acetylglucosamine)-L-alanyl-gamma-D-glutamyl-L-lysyl-(L-alanyl-L-alanyl)-D-alanyl-D-alanine. L-Alanyl-tRNA + Undecaprenyl-diphospho-N-acetylmuramoyl-(N-acetylglucosamine)-L-alanyl-gamma-D-glutamyl-L-lysyl-(L-alanyl)-D-alanyl-D-alanine <=> tRNA(Ala) + Undecaprenyl-diphospho-N-acetylmuramoyl-(N-acetylglucosamine)-L-alanyl-gamma-D-glutamyl-L-lysyl-(L-alanyl-L-alanyl)-D-alanyl-D-alanine (R08780, EC 2.3.2.-). Catalysed by alanine adding enzyme: BLAC_01460.
  XTP <=> Xanthosine 5'-phosphate. XTP + H2O <=> Xanthosine 5'-phosphate + Diphosphate (R02720, EC 3.6.1.66). Catalysed by XTP/dITP diphosphohydrolase: BLAC_01455.
  Pantetheine <=> Pantetheine 4'-phosphate. ATP + Pantetheine <=> ADP + Pantetheine 4'-phosphate (R02971, EC 2.7.1.33). Catalysed by type III pantothenate kinase: BLAC_02810.
  3-Mercaptolactate <=> Mercaptopyruvate. 3-Mercaptolactate + NAD+ <=> Mercaptopyruvate + NADH + H+ (R03104, EC 1.1.1.27). Catalysed by L-lactate dehydrogenase: BLAC_01610, BLAC_06125.
  UDP-N-acetylmuramoyl-L-alanine <=> UDP-N-acetylmuramate. ATP + UDP-N-acetylmuramate + L-Alanine <=> ADP + Orthophosphate + UDP-N-acetylmuramoyl-L-alanine (R03193, EC 6.3.2.8). Catalysed by UDP-N-acetylmuramate--alanine ligase: BLAC_06035.
  O-Acetyl-L-homoserine <=> L-Cystathionine. O-Acetyl-L-homoserine + L-Cysteine <=> L-Cystathionine + Acetate (R03217, EC 2.5.1.48). Catalysed by cystathionine gamma-synthase: BLAC_02840.
  2-Carboxy-2,5-dihydro-5-oxofuran-2-acetate <=> 2-Oxo-2,3-dihydrofuran-5-acetate. 2-Carboxy-2,5-dihydro-5-oxofuran-2-acetate <=> 2-Oxo-2,3-dihydrofuran-5-acetate + CO2 (R03470, EC 4.1.1.44). Catalysed by 4-carboxymuconolactone decarboxylase: BLAC_00555, BLAC_04385.
  Carbamate <=> Carbamoyl phosphate. ATP + Carbamate <=> ADP + Carbamoyl phosphate (R01395, EC 6.3.5.5). Catalysed by carbamoyl-phosphate synthase large subunit: BLAC_03150; carbamoyl-phosphate synthase small subunit: BLAC_03145.
  L-Selenocysteine <=> L-Alanine + Hydrogen selenide. L-Selenocysteine + Reduced acceptor <=> Hydrogen selenide + L-Alanine + Acceptor (R03599, EC 4.4.1.16). Catalysed by cysteine desulfurase / selenocysteine lyase: BLAC_04650.
  Glutaminyl-tRNA <=> L-Glutamyl-tRNA(Gln). Glutaminyl-tRNA + L-Glutamate + Orthophosphate + ADP <=> L-Glutamyl-tRNA(Gln) + L-Glutamine + ATP + H2O (R03905, EC 6.3.5.7). Catalysed by aspartyl-tRNA(Asn)/glutamyl-tRNA(Gln) amidotransferase subunit A: gatA (BLAC_07400); aspartyl-tRNA(Asn)/glutamyl-tRNA(Gln) amidotransferase subunit B: gatB (BLAC_07395); aspartyl-tRNA(Asn)/glutamyl-tRNA(Gln) amidotransferase subunit C: gatC (BLAC_07405).
  alpha-D-Galactosyl-(1->4)-beta-D-galactosyl-(1->4)-beta-D-glucosyl-(1<->1)-ceramide <=> Lactosylceramide. alpha-D-Galactosyl-(1->4)-beta-D-galactosyl-(1->4)-beta-D-glucosyl-(1<->1)-ceramide + H2O <=> D-Galactose + Lactosylceramide (R03618, EC 3.2.1.22). Catalysed by alpha-galactosidase: BLAC_07660, BLAC_07950.
  L-Selenocysteine <=> L-Selenocystathionine. O-Phosphorylhomoserine + L-Selenocysteine <=> L-Selenocystathionine + Orthophosphate (R04944, EC 2.5.1.48). Catalysed by cystathionine gamma-synthase: BLAC_02840.
  L-Selenocystathionine <=> Selenohomocysteine. L-Selenocystathionine + H2O <=> Selenohomocysteine + Ammonia + Pyruvate (R04941, EC 4.4.1.13). Catalysed by cysteine-S-conjugate beta-lyase: BLAC_02170; cysteine-S-conjugate beta-lyase: BLAC_04800, BLAC_05415.
  Selenohomocysteine <=> L-Selenomethionine. Selenohomocysteine + 5-Methyltetrahydropteroyltri-L-glutamate <=> L-Selenomethionine + Tetrahydropteroyltri-L-glutamate (R09365, EC 2.1.1.14). Catalysed by 5-methyltetrahydropteroyltriglutamate--homocysteine methyltransferase: BLAC_04495.
  L-Selenomethionine <=> Selenomethionyl-tRNA(Met). ATP + L-Selenomethionine + tRNA(Met) <=> AMP + Diphosphate + Selenomethionyl-tRNA(Met) (R04773, EC 6.1.1.10). Catalysed by methionyl-tRNA synthetase: BLAC_07680.
  L-Selenocysteine <=> L-Selenocystathionine. O-Succinyl-L-homoserine + L-Selenocysteine <=> L-Selenocystathionine + Succinate (R04946, EC 2.5.1.48). Catalysed by cystathionine gamma-synthase: BLAC_02840.
  trans-3-Chloroallyl aldehyde <=> trans-3-Chloro-2-propene-1-ol. trans-3-Chloro-2-propene-1-ol + NAD+ <=> trans-3-Chloroallyl aldehyde + NADH + H+ (R05233, EC 1.1.1.1). Catalysed by acetaldehyde dehydrogenase / alcohol dehydrogenase: BLAC_01895.
  cis-3-Chloroallyl aldehyde <=> cis-3-Chloro-2-propene-1-ol. cis-3-Chloro-2-propene-1-ol + NAD+ <=> cis-3-Chloroallyl aldehyde + NADH + H+ (R05234, EC 1.1.1.1). Catalysed by acetaldehyde dehydrogenase / alcohol dehydrogenase: BLAC_01895.
  Chloroacetic acid <=> Glycolate. Chloroacetic acid + H2O <=> Glycolate + Hydrochloric acid (R05287, EC 3.8.1.2). Catalysed by 2-haloacid dehalogenase: BLAC_00450, BLAC_02430, BLAC_04415.
  L-Allothreonine <=> Glycine. L-Allothreonine <=> Glycine + Acetaldehyde (R06171, EC 4.1.2.48). Catalysed by threonine aldolase: BLAC_03100.
  (R)-Lipoate <=> Lipoyl-AMP. ATP + (R)-Lipoate <=> Diphosphate + Lipoyl-AMP (R07770, EC 6.3.1.20). Catalysed by lipoate---protein ligase: BLAC_06805.
  Linamarin <=> Acetone cyanohydrin. Linamarin + H2O <=> Acetone cyanohydrin + beta-D-Glucose (R10040, EC 3.2.1.21). Catalysed by beta-glucosidase: BLAC_07720; beta-glucosidase: BLAC_00775.
  (S)-2-Aminobutanoate <=> 2-Oxobutanoate. (S)-2-Aminobutanoate + 2-Oxoglutarate <=> 2-Oxobutanoate + L-Glutamate (R10991, EC 2.6.1.42). Catalysed by branched-chain amino acid aminotransferase: BLAC_04560.
  (S)-2-Aminobutanoate <=> gamma-L-Glutamyl-L-2-aminobutyrate. ATP + L-Glutamate + (S)-2-Aminobutanoate <=> ADP + Orthophosphate + gamma-L-Glutamyl-L-2-aminobutyrate (R10993, EC 6.3.2.2). Catalysed by glutamate---cysteine ligase: BLAC_06545.
  (R)-Lipoate <=> Enzyme N6-(lipoyl)lysine. ATP + (R)-Lipoate + [Lipoyl-carrier protein]-L-lysine <=> Protein N6-(lipoyl)lysine + AMP + Diphosphate (R11143, EC 6.3.1.20). Catalysed by lipoate---protein ligase: BLAC_06805.
  Isomaltose <=> D-Glucose. Isomaltose + H2O <=> alpha-D-Glucose + D-Glucose (R01718, EC 3.2.1.10). Catalysed by oligo-1,6-glucosidase: BLAC_07905.
  (R)-Lipoate <=> Lipoylprotein. ATP + (R)-Lipoate + Glycine cleavage system H <=> Lipoylprotein + AMP + Diphosphate (R12433, EC 6.3.1.20). Catalysed by lipoate---protein ligase: BLAC_06805.
  Dihydrolipoate <=> Dihydrolipoyl-AMP. ATP + Dihydrolipoate <=> Dihydrolipoyl-AMP + Diphosphate (R12434). Catalysed by lipoate---protein ligase: BLAC_06805.
  Daidzin <=> Daidzein. Daidzin + H2O <=> Daidzein + beta-D-Glucose (R13051, EC 3.2.1.21). Catalysed by beta-glucosidase: BLAC_07720; beta-glucosidase: BLAC_00775.

Other genes on the map:
  BLAC_07270: F0F1 ATP synthase subunit A [K02108]
  BLAC_07260: F0F1 ATP synthase subunit B [K02109]
  BLAC_07265: ATP synthase C chain [K02110]
  BLAC_07250: F0F1 ATP synthase subunit alpha [K02111; EC 7.1.2.2, 7.2.2.1]
  BLAC_07240: F0F1 ATP synthase subunit beta [K02112; EC 7.1.2.2, 7.2.2.1]
  BLAC_07255: F0F1 ATP synthase subunit delta [K02113]
  atpC (BLAC_07235): F0F1 ATP synthase subunit epsilon [K02114]
  BLAC_07245: F0F1 ATP synthase subunit gamma [K02115]
  BLAC_00375: penicillin binding protein transpeptidase [K05364]
  BLAC_02500: D-alanyl-D-alanine carboxypeptidase/D-alanyl-D-alanine-endopeptidase [K07259; EC 3.4.16.4, 3.4.21.-]
  BLAC_06405: transaminase [K08969; EC 2.6.1.117]
  BLAC_00825: hypothetical protein [K18479; EC 5.3.1.31]

Modules complete in this genome:
  Valine/isoleucine biosynthesis, pyruvate => valine / 2-oxobutanoate => isoleucine (M00019)
  Serine biosynthesis, glycerate-3P => serine (M00020)
  Ornithine biosynthesis, glutamate => ornithine (M00028)
  De novo purine biosynthesis, PRPP + glutamine => IMP (M00048)
  De novo pyrimidine biosynthesis, glutamine (+ PRPP) => UMP (M00051)
  beta-Oxidation, acyl-CoA synthesis (M00086)
  Citrate cycle, first carbon oxidation, oxaloacetate => 2-oxoglutarate (M00010)
  Glycolysis, core module involving three-carbon compounds (M00002)
  Pentose phosphate pathway (Pentose phosphate cycle) (M00004)
  PRPP biosynthesis, ribose-5P => PRPP (M00005)
  Pentose phosphate pathway, oxidative phase, glucose-6P => ribulose-5P (M00006)
  Pentose phosphate pathway, non-oxidative phase, fructose-6P => ribose-5P (M00007)
  Proline biosynthesis, glutamate => proline (M00015)
  Methionine biosynthesis, aspartate => homoserine => methionine (M00017)
  Threonine biosynthesis, aspartate => homoserine => threonine (M00018)
  UDP-Glc biosynthesis, Glc => UDP-Glc (M00549)
  UDP-Gal biosynthesis, Gal => UDP-Gal (M00554)
  Isoleucine biosynthesis, threonine => 2-oxobutanoate => isoleucine (M00570)
  F-type ATPase, prokaryotes and chloroplasts (M00157)
  Phosphate acetyltransferase-acetate kinase pathway, acetyl-CoA => acetate (M00579)
  Leucine biosynthesis, 2-oxoisovalerate => 2-oxoisocaproate (M00432)
  Fatty acid biosynthesis, elongation (M00083)
  Arginine biosynthesis, ornithine => arginine (M00844)
  Glycogen degradation, glycogen => glucose-6P (M00855)
  dTDP-L-Rha biosynthesis, Glc-1P => dTDP-L-Rha (M00793)
  Pyridoxal phosphate biosynthesis, R5P + glyceraldehyde-3P + glutamine => pyridoxal-P (M00916)
  Thiamine salvage pathway, HMP/HET => TMP (M00899)

Related pathways:
  Glycolysis / Gluconeogenesis; Citrate cycle (TCA cycle); Pentose phosphate pathway; Pentose and glucuronate interconversions; Fructose and mannose metabolism; Galactose metabolism; Ascorbate and aldarate metabolism; Fatty acid biosynthesis; Fatty acid degradation; Secondary bile acid biosynthesis; Oxidative phosphorylation; Arginine biosynthesis; Purine metabolism; Pyrimidine metabolism; Alanine, aspartate and glutamate metabolism; Glycine, serine and threonine metabolism; Monobactam biosynthesis; Cysteine and methionine metabolism; Valine, leucine and isoleucine degradation; Valine, leucine and isoleucine biosynthesis; Lysine biosynthesis; Arginine and proline metabolism; Carbapenem biosynthesis; Histidine metabolism; Tyrosine metabolism; Phenylalanine metabolism; Phenylalanine, tyrosine and tryptophan biosynthesis; Novobiocin biosynthesis; Taurine and hypotaurine metabolism; Selenocompound metabolism; Cyanoamino acid metabolism; D-Amino acid metabolism; Glutathione metabolism; Starch and sucrose metabolism; Other glycan degradation; Other types of O-glycan biosynthesis; Mannose type O-glycan biosynthesis; Amino sugar and nucleotide sugar metabolism; Streptomycin biosynthesis; Polyketide sugar unit biosynthesis; Acarbose and validamycin biosynthesis; O-Antigen nucleotide sugar biosynthesis; O-Antigen repeat unit biosynthesis; Exopolysaccharide biosynthesis; Peptidoglycan biosynthesis; Teichoic acid biosynthesis; Glycerolipid metabolism; Inositol phosphate metabolism; Glycerophospholipid metabolism; Sphingolipid metabolism; Pyruvate metabolism; Chloroalkane and chloroalkene degradation; Naphthalene degradation; Glyoxylate and dicarboxylate metabolism; Propanoate metabolism; Butanoate metabolism; C5-Branched dibasic acid metabolism; One carbon pool by folate; Methane metabolism; Carbon fixation by Calvin cycle; Other carbon fixation pathways; Thiamine metabolism; Riboflavin metabolism; Vitamin B6 metabolism; Nicotinate and nicotinamide metabolism; Pantothenate and CoA biosynthesis; Biotin metabolism; Lipoic acid metabolism; Folate biosynthesis; Terpenoid backbone biosynthesis; Nitrogen metabolism; Sulfur metabolism; Degradation of flavonoids; Biosynthesis of various plant secondary metabolites
